One subsystem of AGORA2 Lactobacillus paracasei Lc 10, a genome-scale metabolic model of Lactobacillus paracasei Lc 10, version 2.01: 11 reactions and 22 genes.
Reactions are grouped by the subsystem they have in other AGORA2 strains.

reaction | equation | compartment | EC | gene rule | PMID
2-Hydroxybutyrate:NAD+ Oxidoreductase | 2-Hydroxybutyrate + Nicotinamide adenine dinucleotide <-> 2-Oxobutanoate + proton + Nicotinamide adenine dinucleotide - reduced | cytoplasm | 1.1.1.27 | LCALC10_RS01875 or LCALC10_RS01600 or WP_003563599.1 or WP_003662706.1 or LCALC10_RS07305 or LCALC10_RS10860 | -
2-Oxobutanoate formate lyase | 2-Oxobutanoate + Coenzyme A -> Formate + Propanoyl-CoA | cytoplasm | 2.3.1.54 | LCALC10_RS06845 | -
Propanoyl-CoA:acetyl-CoA C-acyltransferase | choloyl-CoA(4-) + Propanoyl-CoA <-> 3alpha,7alpha,12alpha-trihydroxy-24-oxo-5beta-cholestan-26-oyl-CoA(4-) + Coenzyme A | cytoplasm | - | LCALC10_RS00670 | -
Phosphate acetyltransferase | hydrogenphosphate + Propanoyl-CoA -> Coenzyme A + Propanoyl phosphate | cytoplasm | 2.3.1.8 | LCALC10_RS08980 or WP_003574311.1 | -
Propionate kinase | ADP + Propanoyl phosphate <-> ATP + Propionate | cytoplasm | 2.7.2.1 | LCALC10_RS12650 or LCALC10_RS03550 or WP_003566891.1 or WP_003583008.1 | -
S 2 Methyl 3 oxopropanoyl CoA pyruvate carboxyltransferase | (S)-methylmalonyl-CoA(5-) + Pyruvate <-> Oxaloacetate + Propanoyl-CoA | cytoplasm | - | WP_003575122.1 or LCALC10_RS06630 | -
Malonyl CoA pyruvate carboxytransferase | Malonyl-CoA + Pyruvate <-> Acetyl-CoA + Oxaloacetate | cytoplasm | - | WP_003575122.1 or LCALC10_RS06630 | -
Acetoacetyl Coenzyme A:Acetate Coa-Transferase | Acetoacetate + ATP + Coenzyme A -> Acetoacetyl-CoA + AMP + Diphosphate | cytoplasm | 6.2.1.16 | (LCALC10_RS02300 or WP_003606007.1) and unknown gene | -
ATP:branched-chain-fatty-acid 1-phosphotransferase | ATP + proton + Isobutyrate, 2-Methylpropanoate <-> 2-Methylpropanoyl phosphate + ADP | cytoplasm | - | WP_003605740.1 | -
(S)-Methylmalonyl-CoA hydrolase | Water + (S)-methylmalonyl-CoA(5-) <-> Methylmalonate + Coenzyme A + proton | cytoplasm | - | LCALC10_RS04480 | -
3-Oxopropanoate:NADP+ oxidoreductase (decarboxylating, CoA-acetylating) | Coenzyme A + 3-oxopropanoate + Nicotinamide adenine dinucleotide phosphate <-> proton + Malonyl-CoA + Nicotinamide adenine dinucleotide phosphate - reduced | cytoplasm | - | WP_003604085.1 or LCALC10_RS12975 | -

Genes: LCALC10_RS01875, LCALC10_RS01600, WP_003563599.1, WP_003662706.1, LCALC10_RS07305, LCALC10_RS10860, LCALC10_RS02300, WP_003606007.1, WP_003605740.1, WP_003575122.1, LCALC10_RS06630, LCALC10_RS04480, WP_003604085.1, LCALC10_RS12975, LCALC10_RS06845, LCALC10_RS12650, LCALC10_RS03550, WP_003566891.1, WP_003583008.1, LCALC10_RS00670, LCALC10_RS08980, WP_003574311.1

Subsystem: Propanoate metabolism